Cardiolipin Biosynthesis CL(16:0/20:1(11Z)/20:4(8Z,11Z,14Z,17Z)/22:1(13Z)) (SMP0098655, PW099678)

Organism: Drosophila melanogaster
Category: Metabolite Pathway / Metabolic

Summary
Cardiolipin (CL) is an important component of the inner mitochondrial membrane where it constitutes about 20% of the total lipid composition. It is essential for the optimal function of numerous enzymes that are involved in mitochondrial energy metabolism (Wikipedia). Cardiolipin biosynthesis occurs mainly in the mitochondria, but there also exists an alternative synthesis route for CDP-diacylglycerol that takes place in the endoplasmic reticulum. This second route may supplement this pathway. All membrane-localized enzymes are coloured dark green in the image. First, dihydroxyacetone phosphate (or glycerone phosphate) from glycolysis is used by the cytosolic enzyme glycerol-3-phosphate dehydrogenase [NAD(+)] to synthesize sn-glycerol 3-phosphate. Second, the mitochondrial outer membrane enzyme glycerol-3-phosphate acyltransferase esterifies an acyl-group to the sn-1 position of sn-glycerol 3-phosphate to form 1-acyl-sn-glycerol 3-phosphate (lysophosphatidic acid or LPA). Third, the enzyme 1-acyl-sn-glycerol-3-phosphate acyltransferase converts LPA into phosphatidic acid (PA or 1,2-diacyl-sn-glycerol 3-phosphate) by esterifying an acyl-group to the sn-2 position of the glycerol backbone. PA is then transferred to the inner mitochondrial membrane to continue cardiolipin synthesis. Fourth, magnesium-dependent phosphatidate cytidylyltransferase catalyzes the conversion of PA into CDP-diacylglycerol. Fifth, CDP-diacylglycerol--glycerol-3-phosphate 3-phosphatidyltransferase synthesizes phosphatidylglycerophosphate (PGP). Sixth, phosphatidylglycerophosphatase and protein-tyrosine phosphatase dephosphorylates PGP to form phosphatidylglycerol (PG). Last, cardiolipin synthase catalyzes the synthesis of cardiolipin by transferring a phosphatidyl group from a second CDP-diacylglycerol to PG. It requires a divalent metal cation cofactor.

Proteins
Phosphatidate cytidylyltransferase (CdsA-RA, B6IDT4); BcDNA.GH07066 (mino, Q9Y137); 1-acyl-sn-glycerol-3-phosphate acyltransferase (Agpat1, Q9VYJ4); Glycerol-3-phosphate dehydrogenase [NAD(+)], cytoplasmic (Gpdh, Q9VML0); CDP-diacylglycerol--glycerol-3-phosphate 3-phosphatidyltransferase (PL D, Q9VE36); Phosphatidylglycerophosphatase and protein-tyrosine phosphatase 1 (PTPMT1, Q9VCI6); Probable cardiolipin synthase (CMP-forming) (CLS, Q9VBN4)

Metabolites
CDP-DG(16:0/20:1(11Z)); CDP-DG(20:4(8Z,11Z,14Z,17Z)/22:1(13Z)); CL(16:0/20:1(11Z)/20:4(8Z,11Z,14Z,17Z)/22:1(13Z)); Coenzyme A; Cytidine monophosphate; Cytidine triphosphate; Dihydroxyacetone phosphate; Glycerol 3-phosphate; Gondoyl-CoA; Hydrogen Ion; LPA(16:0/0:0); NAD; NADH; PA(16:0/20:1(11Z)); PG(16:0/20:1(11Z)); PGP(16:0/20:1(11Z)); Palmityl-CoA; Phosphate; Pyrophosphate; Water

Reactions and transport
1. NADH + Dihydroxyacetone phosphate + Hydrogen Ion => NAD + Glycerol 3-phosphate; enzyme: Glycerol-3-phosphate dehydrogenase [NAD(+)], cytoplasmic (Gpdh)
2. Palmityl-CoA + Glycerol 3-phosphate => Coenzyme A + LPA(16:0/0:0); enzyme: BcDNA.GH07066 (mino)
3. Gondoyl-CoA + LPA(16:0/0:0) => Coenzyme A + PA(16:0/20:1(11Z)); enzyme: 1-acyl-sn-glycerol-3-phosphate acyltransferase (Agpat1)
4. Transport: PA(16:0/20:1(11Z)) [Mitochondrial Outer Membrane] => PA(16:0/20:1(11Z)) [Mitochondrial Inner Membrane]
5. Cytidine triphosphate + PA(16:0/20:1(11Z)) => CDP-DG(16:0/20:1(11Z)) + Pyrophosphate; enzyme: Phosphatidate cytidylyltransferase (CdsA-RA); EC 2.7.7.41
6. CDP-DG(16:0/20:1(11Z)) + Glycerol 3-phosphate => Cytidine monophosphate + PGP(16:0/20:1(11Z)); enzyme: CDP-diacylglycerol--glycerol-3-phosphate 3-phosphatidyltransferase (PL D); EC 2.7.8.5
7. PGP(16:0/20:1(11Z)) + Water => PG(16:0/20:1(11Z)) + Phosphate; enzyme: Phosphatidylglycerophosphatase and protein-tyrosine phosphatase 1 (PTPMT1)
8. PG(16:0/20:1(11Z)) + CDP-DG(20:4(8Z,11Z,14Z,17Z)/22:1(13Z)) => Cytidine monophosphate + CL(16:0/20:1(11Z)/20:4(8Z,11Z,14Z,17Z)/22:1(13Z)); enzyme: Probable cardiolipin synthase (CMP-forming) (CLS)

Linked pathways
Glycolysis via Dihydroxyacetone phosphate

References
PMID 21676256, PMID 22409430, PMID 21985965, PMID 10731132, PMID 12537568, PMID 12537572